Pathway: Sulfur cycle - Blastococcus saxobsidens
KEGG pathway bsd01320
Organism: Blastococcus saxobsidens (Prokaryotes > Bacteria > Actinomycetota > Blastococcus)
Projected from a reference pathway through KEGG orthologs, so not all of it need apply to this organism.
Class: Pathway map

Sulfur is one of the six most common chemical elements CHNOPS that constitute living organisms. This map shows a biogeochemical cycle of sulfur compounds and how different microorganisms are responsible for chemical transformations under different environments including atmospheric, hydrospheric and lithospheric environments. Details of chemical reactions and responsible enzymes are shown in map00920 for Sulfur metabolism. Here chemical transformations are represented by KEGG modules, including sulfur reduction from elemental sulfur to hydrogen sulfide by sulfur-reducing bacteria and archaea, sulfide oxidation from hydrogen sulfide to elemental sulfur by sulfur-oxidizing phototrophs, sulfur oxidataion from thiosulfate to sulfate by sulfur-oxidizing chemotrophs, dissimilatory sulfate reduction by sulfate-reducing bacteria and archaea, and assimilatory sulfate reduction by both prokaryotes and eukaryotes excluding animals.

Assimilatory sulfate reduction, sulfate => H2S (module M00176, partly present):
1. Sulfate => Adenylyl sulfate. ATP + Sulfate <=> Diphosphate + Adenylyl sulfate (R00529, EC 2.7.7.4). Catalysed by sulfate adenylyltransferase subunit 1: cysN (BLASA_4556); sulfate adenylyltransferase subunit 2: cysD (BLASA_4555).
2. Adenylyl sulfate => 3'-Phosphoadenylyl sulfate. Reaction R00509. No gene is listed for this step.
3. 3'-Phosphoadenylyl sulfate => Sulfite. Thioredoxin + 3'-Phosphoadenylyl sulfate <=> Thioredoxin disulfide + Sulfite + Adenosine 3',5'-bisphosphate (R02021, EC 1.8.4.8). Catalysed by phosphoadenosine phosphosulfate reductase: cysH (BLASA_0929).
4. Sulfite => Hydrogen sulfide. Hydrogen sulfide + 6 Oxidized ferredoxin + 3 H2O <=> Sulfite + 6 Reduced ferredoxin + 6 H+ (R00859, EC 1.8.7.1). Catalysed by sulfite reductase (ferredoxin): sir (BLASA_0930).

Modules complete in this genome:
Cysteine biosynthesis, serine => cysteine (M00021)
